Tyrosine metabolism - Francisella hispaniensis FSC454
KEGG pathway fhi00350
Organism: Francisella hispaniensis FSC454 (Prokaryotes > Bacteria > other Gammaproteobacteria > Francisella)
Derived from the reference map by orthology, which does not show that the pathway is active here.
Class: Metabolism > Amino acid metabolism

[Reactions]
  L-Tyrosine <=> 3-(4-Hydroxyphenyl)pyruvate. L-Tyrosine + 2-Oxoglutarate <=> 3-(4-Hydroxyphenyl)pyruvate + L-Glutamate (R00734, EC 2.6.1.1). Catalysed by aspartate aminotransferase: FSC454_04445, FSC454_08955.
  Succinate semialdehyde => Succinate. Succinate semialdehyde + NAD+ + H2O <=> Succinate + NADH + H+ (R00713, EC 1.2.1.16). Catalysed by succinate-semialdehyde dehydrogenase / glutarate-semialdehyde dehydrogenase: gabD (FSC454_00535).
  Succinate semialdehyde => Succinate. Succinate semialdehyde + NADP+ + H2O <=> Succinate + NADPH + H+ (R00714, EC 1.2.1.16, 1.2.1.79). Catalysed by succinate-semialdehyde dehydrogenase / glutarate-semialdehyde dehydrogenase: gabD.
  3,4-Dihydroxyphenylethyleneglycol <=> 3,4-Dihydroxymandelaldehyde. 3,4-Dihydroxyphenylethyleneglycol + NAD+ <=> 3,4-Dihydroxymandelaldehyde + NADH + H+ (R04880, EC 1.1.1.1). Catalysed by S-(hydroxymethyl)glutathione dehydrogenase / alcohol dehydrogenase: FSC454_01890.

[Compounds on the reference map, across all species]
Pyruvate; Succinate; L-Tyrosine; Fumarate; Phenol; Acetoacetate; Succinate semialdehyde; 3,4-Dihydroxy-L-phenylalanine; Tyramine; Hydroquinone; Homogentisate; L-Noradrenaline; 2,5-Dihydroxybenzoate; 4-Hydroxyphenylacetate; L-Adrenaline; 4-Coumarate; Dopaquinone; 4-Maleylacetoacetate; 3,5-Diiodo-L-tyrosine; 4-Fumarylacetoacetate; 3,4-Dihydroxyphenylacetate; 3-(4-Hydroxyphenyl)pyruvate; Maleic acid; L-Dopachrome; Thyroxine; Rosmarinate; Maleylpyruvate; N-Methyltyramine; Triiodothyronine; 3-Fumarylpyruvate; 3-Iodo-L-tyrosine; 2-Oxohept-3-enedioate; 4-Chlorophenylacetate; Dopamine; 4-Hydroxyphenylacetaldehyde; (R)-3-(4-Hydroxyphenyl)lactate; 3,4-Dihydroxyphenylacetaldehyde; 3-(3,4-Dihydroxyphenyl)pyruvate; 5-Carboxy-2-oxohept-3-enedioate; 5,6-Dihydroxyindole-2-carboxylate; 5-Carboxymethyl-2-hydroxymuconate; 3-Amino-3-(4-hydroxyphenyl)propanoate; 2-Hydroxy-5-carboxymethylmuconate semialdehyde; 4-(L-Alanin-3-yl)-2-hydroxy-cis,cis-muconate 6-semialdehyde; 5-(L-Alanin-3-yl)-2-hydroxy-cis,cis-muconate 6-semialdehyde; 4-Hydroxyphenylacetyl-CoA; 2-Hydroxy-3-(4-hydroxyphenyl)propenoate; 3,4-Dihydroxyphenylethyleneglycol; 3,4-Dihydroxymandelaldehyde; 5,6-Dihydroxyindole; Indole-5,6-quinone; 3,4-Dihydroxymandelate; 3-Methoxy-4-hydroxyphenylacetaldehyde; Homovanillate; 3-Methoxy-4-hydroxyphenylglycolaldehyde; 3-Methoxy-4-hydroxymandelate; Gentisate aldehyde; 3-Methoxytyramine; L-Metanephrine; L-Normetanephrine; 3-Hydroxyphenylacetate; 3-Methoxy-4-hydroxyphenylethyleneglycol; 4-Hydroxyphenylacetylglutamic acid; p-Hydroxyphenylacetylglycine; 2-Hydroxyhepta-2,4-dienedioate; 2-Carboxy-2,3-dihydro-5,6-dihydroxyindole; 4-Hydroxyphenylethanol; Salidroside; Stizolobate; Stizolobinate; Hordenine; 2,4-Dihydroxyhept-2-enedioate; 3,4-Dihydroxyphenylpropanoate; Cysteinyldopa; Phaeomelanin; Eumelanin; 5,6-Indolequinone-2-carboxylic acid; (R)-3-(3,4-Dihydroxyphenyl)lactate

[Related pathways]
  Citrate cycle (TCA cycle); Phenylalanine metabolism; Phenylalanine, tyrosine and tryptophan biosynthesis; Pyruvate metabolism; Butanoate metabolism
